# Cardiolipin Biosynthesis CL(10:0/10:0/i-13:0/i-22:0) (SMP0597518)

Organism: Rattus norvegicus
Category: Metabolite Pathway / Metabolic
Propagated by homology from SMP0175723

## Description
Cardiolipin (CL) is an important component of the inner mitochondrial membrane where it constitutes about 20% of the total lipid composition. It is essential for the optimal function of numerous enzymes that are involved in mitochondrial energy metabolism (Wikipedia). Cardiolipin biosynthesis occurs mainly in the mitochondria, but there also exists an alternative synthesis route for CDP-diacylglycerol that takes place in the endoplasmic reticulum. This second route may supplement this pathway. All membrane-localized enzymes are coloured dark green in the image. First, dihydroxyacetone phosphate (or glycerone phosphate) from glycolysis is used by the cytosolic enzyme glycerol-3-phosphate dehydrogenase [NAD(+)] to synthesize sn-glycerol 3-phosphate. Second, the mitochondrial outer membrane enzyme glycerol-3-phosphate acyltransferase esterifies an acyl-group to the sn-1 position of sn-glycerol 3-phosphate to form 1-acyl-sn-glycerol 3-phosphate (lysophosphatidic acid or LPA). Third, the enzyme 1-acyl-sn-glycerol-3-phosphate acyltransferase converts LPA into phosphatidic acid (PA or 1,2-diacyl-sn-glycerol 3-phosphate) by esterifying an acyl-group to the sn-2 position of the glycerol backbone. PA is then transferred to the inner mitochondrial membrane to continue cardiolipin synthesis. Fourth, magnesium-dependent phosphatidate cytidylyltransferase catalyzes the conversion of PA into CDP-diacylglycerol. Fifth, CDP-diacylglycerol--glycerol-3-phosphate 3-phosphatidyltransferase synthesizes phosphatidylglycerophosphate (PGP). Sixth, phosphatidylglycerophosphatase and protein-tyrosine phosphatase dephosphorylates PGP to form phosphatidylglycerol (PG). Last, cardiolipin synthase catalyzes the synthesis of cardiolipin by transferring a phosphatidyl group from a second CDP-diacylglycerol to PG. It requires a divalent metal cation cofactor.

## References
PMID 15057822, PMID 22673903, PMID 15489334, PMID 15632090